NP_bin_38_pep (JianfengLiu1/Biohydrogen_GEMs_iMeta): Histidine metabolism
Organism: an organism or community that the file does not name
8 reactions and 1 gene.
The model file names no subsystems; reactions are grouped by the subsystem or pathway that their identifiers have in BiGG, VMH, KEGG or MetaCyc, so a group may be only a fragment of its pathway.

- N-Formyl-L-glutamate + H2O → Formate + L-Glutamate + H+ in the cytosol. N-Formyl-L-glutamate amidohydrolase (EC 3.5.1.68), no gene assigned.
- ATP + Alpha-D-Ribose 5-phosphate ⇌ AMP + H+ + 5-Phospho-alpha-D-ribose 1-diphosphate in the cytosol. Phosphoribosylpyrophosphate synthetase (EC 2.7.6.1), encoded by NP_bin_38_GM000387.
- ATP + 5-Phospho-alpha-D-ribose 1-diphosphate → Diphosphate + 1-(5-Phosphoribosyl)-ATP in the cytosol. ATP phosphoribosyltransferase (EC 2.4.2.17), no gene assigned.
- 1-(5-Phosphoribosyl)-ATP + H2O → 1-(5-Phosphoribosyl)-AMP + H+ + Diphosphate in the cytosol. Phosphoribosyl-ATP pyrophosphatase (EC 3.6.1.31), no gene assigned.
- H2O + 1-(5-Phosphoribosyl)-AMP → 1-(5-Phosphoribosyl)-5-[(5-phosphoribosylamino)methylideneamino]imidazole-4-carboxamide in the cytosol. Phosphoribosyl-AMP cyclohydrolase (EC 3.5.4.19), no gene assigned.
- 1-(5-Phosphoribosyl)-5-[(5-phosphoribosylamino)methylideneamino]imidazole-4-carboxamide ⇌ 5-[(5-phospho-1-deoxyribulos-1-ylamino)methylideneamino]-1-(5-phosphoribosyl)imidazole-4-carboxamide in the cytosol. 1-(5-phosphoribosyl)-5-[(5-phosphoribosylamino)methylideneamino)imidazole-4-carboxamide isomerase (EC 5.3.1.16), no gene assigned.
- D-erythro-1-(Imidazol-4-yl)glycerol 3-phosphate → 3-(Imidazol-4-yl)-2-oxopropyl phosphate + H2O in the cytosol. Imidazoleglycerol-phosphate dehydratase (EC 4.2.1.19), no gene assigned.
- H2O + L-Histidinol + 2 NAD+ → 4 H+ + L-Histidine + 2 NADH in the cytosol. Histidinol dehydrogenase, cytosol (EC 1.1.1.23), no gene assigned.